A KEGG organism pathway
Organism: Gracilibacillus caseinilyticus (Prokaryotes > Bacteria > Bacilli > Gracilibacillus) (part 6 of 7)
Derived from the reference map by orthology, which does not show that the pathway is active here.

## Further reactions
* CMP <=> Cytidine. dCTP + Cytidine <=> dCDP + CMP (R02371). Catalysed by uridine kinase: udk.
* CMP <=> Cytidine. dUTP + Cytidine <=> dUDP + CMP (R02372). Catalysed by uridine kinase: udk.
* CDP <=> CMP. ATP + CMP <=> ADP + CDP (R00512, EC 2.7.4.25). Catalysed by CMP/dCMP kinase: cmk (MUN88_16075).
* dCTP <=> dUTP. dCTP + H2O <=> dUTP + Ammonia (R02325, EC 3.5.4.13). Catalysed by dCTP deaminase: dcd (MUN88_01115).
* dUDP <=> dUMP. ATP + dUMP <=> ADP + dUDP (R02098, EC 2.7.4.9). Catalysed by dTMP kinase: tmk.
* dUMP <=> dCMP. dCMP + H2O <=> dUMP + Ammonia (R01663, EC 3.5.4.12). Catalysed by dCMP deaminase: MUN88_15120.
* D-Lysine <=> 6-Amino-2-oxohexanoate. D-Lysine + 2-Oxo acid <=> 6-Amino-2-oxohexanoate + D-Amino acid (R02851, EC 2.6.1.21). Catalysed by D-alanine transaminase: dat.
* Cadaverine <=> 5-Aminopentanal. Cadaverine + H2O + Oxygen <=> 5-Aminopentanal + Ammonia + Hydrogen peroxide (R06740, EC 1.4.3.21). Catalysed by primary-amine oxidase: MUN88_10975.
* L-Serine <=> D-Serine (R00589, EC 5.1.1.10). Catalysed by amino-acid racemase: MUN88_01090.
* L-Serine <=> Dehydroalanine. L-Serine <=> Dehydroalanine + H2O (R00590, EC 4.3.1.17). Catalysed by L-serine dehydratase: MUN88_04425, sdaAA.
* L-Serine <=> 5,10-Methylenetetrahydromethanopterin. L-Serine + 5,6,7,8-Tetrahydromethanopterin <=> 5,10-Methylenetetrahydromethanopterin + Glycine + H2O (R09099, EC 2.1.2.1). Catalysed by glycine hydroxymethyltransferase: MUN88_09405.
* Chitin <=> N-Acetyl-D-glucosamine. Chitin + H2O <=> N-Acetyl-D-glucosamine + Chitin (R01206, EC 3.2.1.14). Catalysed by chitinase: MUN88_11500.
* Chitin <=> Chitobiose. Chitin + H2O <=> Chitobiose + Chitin (R02334, EC 3.2.1.14). Catalysed by chitinase: MUN88_11500.
* Chitobiose <=> N-Acetyl-D-glucosamine. Chitobiose + H2O <=> 2 N-Acetyl-D-glucosamine (R00022, EC 3.2.1.52). Catalysed by beta-N-acetylhexosaminidase: nagZ (MUN88_06605); hexosaminidase: MUN88_11445, MUN88_16550.
* Uroporphyrinogen I <=> Coproporphyrinogen I. Uroporphyrinogen I <=> Coproporphyrinogen I + 4 CO2 (R04972, EC 4.1.1.37). Catalysed by uroporphyrinogen decarboxylase: hemE.
* Heme <=> Heme O. Heme + H2O + trans,trans-Farnesyl diphosphate <=> Heme O + Diphosphate (R07411, EC 2.5.1.141). Catalysed by heme o synthase: cyoE (MUN88_11290), cyoE (MUN88_18340).
* Heme O <=> Heme A. Heme O + H2O + 2 Acceptor <=> Heme A + 2 Reduced acceptor (R07412, EC 1.17.99.9). Catalysed by heme a synthase: MUN88_18345.
* Hydroxyproline <=> L-1-Pyrroline-3-hydroxy-5-carboxylate. Hydroxyproline + NAD+ <=> L-1-Pyrroline-3-hydroxy-5-carboxylate + NADH + H+ (R03291, EC 1.5.1.2). Catalysed by pyrroline-5-carboxylate reductase: proC.
* Hydroxyproline <=> L-1-Pyrroline-3-hydroxy-5-carboxylate. Hydroxyproline + NADP+ <=> L-1-Pyrroline-3-hydroxy-5-carboxylate + NADPH + H+ (R03293, EC 1.5.1.2). Catalysed by pyrroline-5-carboxylate reductase: proC.
* alpha-D-Ribose 1-phosphate <=> D-Ribose 5-phosphate (R01057, EC 5.4.2.2, 5.4.2.7). Catalysed by phosphoglucomutase: MUN88_09110; phosphopentomutase: deoB (MUN88_15870), deoB (MUN88_18645).
* UMP <=> Uridine. UMP + H2O <=> Uridine + Orthophosphate (R00963, EC 3.1.3.5). Catalysed by 5'-nucleotidase / UDP-sugar diphosphatase: MUN88_00595.
* UMP <=> Uracil. UMP + Diphosphate <=> Uracil + 5-Phospho-alpha-D-ribose 1-diphosphate (R00966, EC 2.4.2.9). Catalysed by uracil phosphoribosyltransferase: upp (MUN88_09410); pyrimidine operon attenuation protein / uracil phosphoribosyltransferase: pyrR (MUN88_18075).
* UMP <=> Uridine. UTP + Uridine <=> UDP + UMP (R00967). Catalysed by uridine kinase: udk.
* UMP <=> Uridine. GTP + Uridine <=> GDP + UMP (R00968, EC 2.7.1.48). Catalysed by uridine kinase: udk.
* UMP <=> Uridine. ITP + Uridine <=> IDP + UMP (R00970). Catalysed by uridine kinase: udk.
* UMP <=> Uridine. dGTP + Uridine <=> dGDP + UMP (R01880). Catalysed by uridine kinase: udk.
* UMP <=> Uridine. dTTP + Uridine <=> dTDP + UMP (R02097). Catalysed by uridine kinase: udk.
* UMP <=> Uridine. dCTP + Uridine <=> dCDP + UMP (R02327). Catalysed by uridine kinase: udk.
* UMP <=> Uridine. dUTP + Uridine <=> dUDP + UMP (R02332). Catalysed by uridine kinase: udk.
* Thiamin diphosphate <=> Thiamin monophosphate. Thiamin diphosphate + H2O <=> Thiamin monophosphate + Orthophosphate (R00615, EC 3.6.1.-). Catalysed by ribosome biogenesis GTPase / thiamine phosphate phosphatase: rsgA.
* Thiamin diphosphate <=> Thiamin triphosphate. Thiamin diphosphate + ADP <=> Thiamin triphosphate + AMP (R11319, EC 2.7.4.3). Catalysed by adenylate kinase: MUN88_04850.
* Inositol 1-phosphate <=> myo-Inositol. Inositol 1-phosphate + H2O <=> myo-Inositol + Orthophosphate (R01185, EC 3.1.3.25). Catalysed by myo-inositol-1(or 4)-monophosphatase: MUN88_18390.
* D-Tagaturonate <=> D-Fructuronate (R11624, EC 5.1.2.7). Catalysed by tagaturonate epimerase: MUN88_08275.
* Links Menaquinol and Menaquinone. 2 Menaquinol + Oxygen + n H+ <=> 2 Menaquinone + 2 H2O + n H+ (R09492, EC 7.1.1.5). Catalysed by cytochrome aa3-600 menaquinol oxidase subunit II: qoxA (MUN88_11690); cytochrome aa3-600 menaquinol oxidase subunit I: qoxB (MUN88_11685); cytochrome aa3-600 menaquinol oxidase subunit III: qoxC (MUN88_11680); cytochrome aa3-600 menaquinol oxidase subunit IV: qoxD (MUN88_11675).
* Menaquinone <=> Menaquinol. Menaquinone + H+ + NADH <=> Menaquinol + NAD+ (R02964, EC 1.6.5.2). Catalysed by NAD(P)H dehydrogenase (quinone): MUN88_01175; NAD(P)H dehydrogenase (quinone): wrbA (MUN88_13060), wrbA (MUN88_19595).
* 2-Polyprenyl-6-methoxy-1,4-benzoquinone <=> 2-Polyprenyl-3-methyl-6-methoxy-1,4-benzoquinone. 2-Polyprenyl-6-methoxy-1,4-benzoquinone + S-Adenosyl-L-methionine <=> 2-Polyprenyl-3-methyl-6-methoxy-1,4-benzoquinone + S-Adenosyl-L-homocysteine (R08774). Catalysed by demethylmenaquinone methyltransferase / 2-methoxy-6-polyprenyl-1,4-benzoquinol methylase: MUN88_16145.
* Links Ubiquinol and Ubiquinone. 2 Ubiquinol + Oxygen + 4 H+ <=> 2 Ubiquinone + 2 H2O + 4 H+ (R11325, EC 7.1.1.7). Catalysed by cytochrome bd ubiquinol oxidase subunit I: MUN88_01915; cytochrome bd ubiquinol oxidase subunit II: MUN88_01910.
* L-Homocysteine <=> Hydrogen sulfide. L-Homocysteine + H2O <=> Hydrogen sulfide + Ammonia + 2-Oxobutanoate (R01283, EC 4.4.1.2). Catalysed by cystathionine gamma-lyase / homocysteine desulfhydrase: MUN88_11630.
* meso-2,6-Diaminoheptanedioate <=> UDP-N-acetylmuramoyl-L-alanyl-gamma-D-glutamyl-meso-2,6-diaminopimelate. ATP + UDP-N-acetylmuramoyl-L-alanyl-D-glutamate + meso-2,6-Diaminoheptanedioate <=> ADP + Orthophosphate + UDP-N-acetylmuramoyl-L-alanyl-gamma-D-glutamyl-meso-2,6-diaminopimelate (R02788, EC 6.3.2.13). Catalysed by UDP-N-acetylmuramoyl-L-alanyl-D-glutamate--2,6-diaminopimelate ligase: MUN88_18195.
* UDP-N-acetylmuramoyl-L-alanyl-gamma-D-glutamyl-meso-2,6-diaminopimelate <=> UDP-N-acetylmuramoyl-L-alanyl-D-glutamyl-6-carboxy-L-lysyl-D-alanyl-D-alanine. ATP + UDP-N-acetylmuramoyl-L-alanyl-gamma-D-glutamyl-meso-2,6-diaminopimelate + D-Alanyl-D-alanine <=> ADP + Orthophosphate + UDP-N-acetylmuramoyl-L-alanyl-D-glutamyl-6-carboxy-L-lysyl-D-alanyl-D-alanine (R04617, EC 6.3.2.10). Catalysed by UDP-N-acetylmuramoyl-tripeptide--D-alanyl-D-alanine ligase: MUN88_13320.
* UDP-N-acetylmuramoyl-L-alanyl-D-glutamyl-6-carboxy-L-lysyl-D-alanyl-D-alanine <=> Undecaprenyl-diphospho-N-acetylmuramoyl-L-alanyl-D-glutamyl-meso-2,6-diaminopimeloyl-D-alanyl-D-alanine. UDP-N-acetylmuramoyl-L-alanyl-D-glutamyl-6-carboxy-L-lysyl-D-alanyl-D-alanine + di-trans,poly-cis-Undecaprenyl phosphate <=> UMP + Undecaprenyl-diphospho-N-acetylmuramoyl-L-alanyl-D-glutamyl-meso-2,6-diaminopimeloyl-D-alanyl-D-alanine (R05630, EC 2.7.8.13). Catalysed by phospho-N-acetylmuramoyl-pentapeptide-transferase: mraY (MUN88_18190).
* Undecaprenyl-diphospho-N-acetylmuramoyl-L-alanyl-D-glutamyl-meso-2,6-diaminopimeloyl-D-alanyl-D-alanine <=> Undecaprenyl-diphospho-N-acetylmuramoyl-(N-acetylglucosamine)-L-alanyl-D-glutamyl-meso-2,6-diaminopimeloyl-D-alanyl-D-alanine. Undecaprenyl-diphospho-N-acetylmuramoyl-L-alanyl-D-glutamyl-meso-2,6-diaminopimeloyl-D-alanyl-D-alanine + UDP-N-acetyl-alpha-D-glucosamine <=> Undecaprenyl-diphospho-N-acetylmuramoyl-(N-acetylglucosamine)-L-alanyl-D-glutamyl-meso-2,6-diaminopimeloyl-D-alanyl-D-alanine + UDP (R05032, EC 2.4.1.227). Catalysed by UDP-N-acetylglucosamine--N-acetylmuramyl-(pentapeptide) pyrophosphoryl-undecaprenol N-acetylglucosamine transferase: MUN88_11570.
* Sucrose <=> D-Glucose + D-Fructose. Sucrose + H2O <=> D-Fructose + D-Glucose (R00801, EC 3.2.1.20). Catalysed by alpha-glucosidase: MUN88_10700.
* alpha,alpha'-Trehalose 6-phosphate <=> D-Glucose. H2O + alpha,alpha'-Trehalose 6-phosphate <=> D-Glucose + D-Glucose 6-phosphate (R00837, EC 3.2.1.93). Catalysed by trehalose-6-phosphate hydrolase: treC (MUN88_00720).
* Cellobiose <=> D-Glucose. Cellobiose + H2O <=> 2 D-Glucose (R00306, EC 3.2.1.21). Catalysed by beta-glucosidase: MUN88_13715, MUN88_20450; beta-glucosidase: MUN88_20830.
* Cellulose <=> Cellodextrin. Cellulose + H2O <=> Cellulose + Cellodextrin (R11307, EC 3.2.1.4). Catalysed by endoglucanase: MUN88_11160.
* Cellodextrin <=> Cellobiose. Cellodextrin + (n-2) H2O <=> (n-2) D-Glucose + Cellobiose (R02887, EC 3.2.1.21). Catalysed by beta-glucosidase: MUN88_13715, MUN88_20450; beta-glucosidase: MUN88_20830.
* Cellodextrin <=> Cellobiose (R11308, EC 3.2.1.4). Catalysed by endoglucanase: MUN88_11160.
* beta-D-Glucoside <=> D-Glucose. beta-D-Glucoside + H2O <=> D-Glucose + ROH (R03527, EC 3.2.1.21). Catalysed by beta-glucosidase: MUN88_13715, MUN88_20450; beta-glucosidase: MUN88_20830.
* D-Glucuronolactone <=> D-Glucarate. D-Glucuronolactone + NAD+ + 2 H2O <=> D-Glucarate + NADH + H+ (R02957, EC 1.2.1.3). Catalysed by aldehyde dehydrogenase (NAD+): MUN88_10580, MUN88_18845.
* L-Xylulose <=> L-Xylulose 1-phosphate. ATP + L-Xylulose <=> ADP + L-Xylulose 1-phosphate (R01902, EC 2.7.1.5). Catalysed by rhamnulokinase: MUN88_07835, rhaB (MUN88_16765).
* L-Arabinose <=> L-Ribulose (R01761, EC 5.3.1.4). Catalysed by L-arabinose isomerase: araA (MUN88_08135).
* O-Succinyl-L-homoserine <=> 2-Oxobutanoate. O-Succinyl-L-homoserine + H2O <=> 2-Oxobutanoate + Succinate + Ammonia (R00999, EC 2.5.1.48). Catalysed by cystathionine gamma-synthase: MUN88_13400.
* O-Succinyl-L-homoserine <=> L-Homocysteine. O-Succinyl-L-homoserine + Hydrogen sulfide <=> L-Homocysteine + Succinate (R01288, EC 2.5.1.48). Catalysed by cystathionine gamma-synthase: MUN88_13400.
* Indole-3-acetaldehyde <=> Indole-3-acetate. Indole-3-acetaldehyde + NAD+ + H2O <=> Indole-3-acetate + NADH + H+ (R02678, EC 1.2.1.3). Catalysed by aldehyde dehydrogenase (NAD+): MUN88_10580, MUN88_18845.
* (Indol-3-yl)acetamide <=> Indole-3-acetate. (Indol-3-yl)acetamide + H2O <=> Indole-3-acetate + Ammonia (R03096, EC 3.5.1.4). Catalysed by amidase: MUN88_03710, MUN88_04085.
* Formylanthranilate <=> Anthranilate. Formylanthranilate + H2O <=> Formate + Anthranilate (R00988, EC 3.5.1.9). Catalysed by arylformamidase: MUN88_01710.
* 3-Hydroxyanthranilate <=> Cinnavalininate. 2 3-Hydroxyanthranilate + 4 Oxygen <=> Cinnavalininate + 2 Superoxide + 2 Hydrogen peroxide + 2 H+ (R02670, EC 1.11.1.6). Catalysed by catalase: MUN88_03450, MUN88_07620, MUN88_09750, MUN88_21330.
* Nicotinate D-ribonucleotide <=> Nicotinate. Nicotinate D-ribonucleotide + Diphosphate + ADP + Orthophosphate <=> Nicotinate + 5-Phospho-alpha-D-ribose 1-diphosphate + ATP + H2O + H+ (R01724, EC 6.3.4.21). Catalysed by nicotinate phosphoribosyltransferase: MUN88_03940.
* Nicotinate D-ribonucleotide <=> Nicotinate D-ribonucleoside. Nicotinate D-ribonucleotide + H2O <=> Nicotinate D-ribonucleoside + Orthophosphate (R03346, EC 3.1.3.5). Catalysed by 5'-nucleotidase / UDP-sugar diphosphatase: MUN88_00595.
* Nicotinate D-ribonucleoside <=> Nicotinate. Nicotinate D-ribonucleoside + Orthophosphate <=> Nicotinate + alpha-D-Ribose 1-phosphate + H+ (R02295, EC 2.4.2.1). Catalysed by purine-nucleoside phosphorylase: MUN88_18640; purine-nucleoside phosphorylase: deoD.
* NAD+ <=> NADP+. ATP + NAD+ <=> ADP + NADP+ (R00104, EC 2.7.1.23). Catalysed by NAD+ kinase: MUN88_12650, MUN88_13770.
* dGDP <=> dGTP. dGTP + Pyruvate <=> dGDP + Phosphoenolpyruvate (R01858, EC 2.7.1.40). Catalysed by pyruvate kinase: pyk.
* dGDP <=> dGMP. ATP + dGMP <=> ADP + dGDP (R02090, EC 2.7.4.8). Catalysed by guanylate kinase: gmk.
* dCDP <=> dCMP. ATP + dCMP <=> ADP + dCDP (R01665, EC 2.7.4.25). Catalysed by CMP/dCMP kinase: cmk.
* 4-Methyl-2-oxopentanoate <=> L-Leucine. L-Leucine + H2O + NAD+ <=> 4-Methyl-2-oxopentanoate + Ammonia + NADH + H+ (R01088, EC 1.4.1.9). Catalysed by leucine dehydrogenase: bcd.
* Links Enzyme N6-(lipoyl)lysine + 4-Methyl-2-oxopentanoate and [Dihydrolipoyllysine-residue (2-methylpropanoyl)transferase] S-(3-methylbutanoyl)dihydrolipoyllysine. 4-Methyl-2-oxopentanoate + Enzyme N6-(lipoyl)lysine <=> [Dihydrolipoyllysine-residue (2-methylpropanoyl)transferase] S-(3-methylbutanoyl)dihydrolipoyllysine + CO2 (R01702, EC 1.2.4.4). Catalysed by 2-oxoisovalerate dehydrogenase E1 component subunit alpha: MUN88_15755; 2-oxoisovalerate dehydrogenase E1 component subunit beta: MUN88_15760.
* 1,4-beta-D-Mannan <=> D-Mannose. 1,4-beta-D-Mannan + (n-1) H2O <=> n D-Mannose (R01332, EC 3.2.1.78). Catalysed by mannan endo-1,4-beta-mannosidase: MUN88_01900.
* L-Alanine <=> Pyruvate. L-Alanine + NAD+ + H2O <=> Pyruvate + Ammonia + NADH + H+ (R00396, EC 1.4.1.1). Catalysed by alanine dehydrogenase: ald (MUN88_00210), ald (MUN88_01455).
* L-Alanine <=> L-Aspartate. L-Aspartate <=> L-Alanine + CO2 (R00397, EC 4.1.1.12). Catalysed by aspartate 4-decarboxylase: aspD.
* L-Alanine <=> D-Alanine (R00401, EC 5.1.1.1). Catalysed by alanine racemase: alr (MUN88_03035).
* 2,3-Dihydroxytoluene <=> 2-Hydroxy-6-keto-2,4-heptadienoate. 2,3-Dihydroxytoluene + Oxygen <=> 2-Hydroxy-6-keto-2,4-heptadienoate (R04089, EC 1.13.11.2). Catalysed by catechol 2,3-dioxygenase: MUN88_02260.
* 4-Guanidinobutanamide <=> 4-Guanidinobutanoate. 4-Guanidinobutanamide + H2O <=> 4-Guanidinobutanoate + Ammonia (R03180, EC 3.5.1.4). Catalysed by amidase: MUN88_03710, MUN88_04085.
* L-Arginine <=> D-Arginine (R00567, EC 5.1.1.10). Catalysed by amino-acid racemase: MUN88_01090.
* D-Arginine <=> 5-Guanidino-2-oxopentanoate. D-Arginine + 2-Oxo acid <=> 5-Guanidino-2-oxopentanoate + D-Amino acid (R02924, EC 2.6.1.21). Catalysed by D-alanine transaminase: dat.
* Indole <=> L-Tryptophan. L-Serine + Indole <=> L-Tryptophan + H2O (R00674, EC 4.2.1.20). Catalysed by tryptophan synthase alpha chain: trpA; tryptophan synthase beta chain: trpB.
* Pyridoxamine phosphate <=> Pyridoxamine. ATP + Pyridoxamine <=> ADP + Pyridoxamine phosphate (R02493, EC 2.7.1.35). Catalysed by pyridoxine kinase: thiD.
* D-Gluconic acid <=> 6-Phospho-D-gluconate. ATP + D-Gluconic acid <=> ADP + 6-Phospho-D-gluconate (R01737, EC 2.7.1.12). Catalysed by gluconokinase: MUN88_21110.
* O-Phospho-L-serine <=> L-Cysteine. O-Phospho-L-serine + Hydrogen sulfide <=> L-Cysteine + Orthophosphate (R07274, EC 2.5.1.47). Catalysed by cysteine synthase: cysK.
* Thiamine <=> 5-(2-Hydroxyethyl)-4-methylthiazole + 4-Amino-5-hydroxymethyl-2-methylpyrimidine. Thiamine + H2O <=> 4-Amino-5-hydroxymethyl-2-methylpyrimidine + 5-(2-Hydroxyethyl)-4-methylthiazole + H+ (R02133, EC 3.5.99.2). Catalysed by thiaminase (transcriptional activator TenA): tenA (MUN88_03395).
* 4-Amino-5-aminomethyl-2-methylpyrimidine <=> 4-Amino-5-hydroxymethyl-2-methylpyrimidine. 4-Amino-5-aminomethyl-2-methylpyrimidine + H2O <=> 4-Amino-5-hydroxymethyl-2-methylpyrimidine + Ammonia (R09993, EC 3.5.99.2). Catalysed by thiaminase (transcriptional activator TenA): tenA.
* Thymine <=> Thymidine. Thymidine + Orthophosphate <=> Thymine + 2-Deoxy-D-ribose 1-phosphate (R01570, EC 2.4.2.2). Catalysed by pyrimidine-nucleoside phosphorylase: MUN88_15875, MUN88_18655.
* Thymidine <=> dTMP. ATP + Thymidine <=> ADP + dTMP (R01567, EC 2.7.1.21). Catalysed by thymidine kinase: MUN88_09345.
* Thymidine <=> dTMP. dTMP + H2O <=> Thymidine + Orthophosphate (R01569, EC 3.1.3.5). Catalysed by 5'-nucleotidase / UDP-sugar diphosphatase: MUN88_00595.
* Coenzyme F420 <=> Coenzyme F420-3. ATP + Coenzyme F420 + L-Glutamate <=> ADP + Coenzyme F420-3 + Orthophosphate (R09401, EC 6.3.2.32). Catalysed by gamma-F420-2:alpha-L-glutamate ligase: MUN88_01790, MUN88_01795.
* Biotin <=> Biotinyl-5'-AMP. ATP + Biotin <=> Diphosphate + Biotinyl-5'-AMP (R01074, EC 6.3.4.15). Catalysed by BirA family transcriptional regulator, biotin operon repressor / biotin---[acetyl-CoA-carboxylase] ligase: MUN88_16265.
* Biotinyl-5'-AMP <=> Holo-[carboxylase]. Biotinyl-5'-AMP + Apo-[carboxylase] <=> AMP + Holo-[carboxylase] (R05145, EC 6.3.4.15). Catalysed by BirA family transcriptional regulator, biotin operon repressor / biotin---[acetyl-CoA-carboxylase] ligase: MUN88_16265.
* Allantoate <=> (S)-Ureidoglycine. Allantoate + H2O <=> (S)-Ureidoglycine + Ammonia + CO2 (R02423, EC 3.5.3.9). Catalysed by allantoate deiminase: allC (MUN88_07590), MUN88_10925.
* Urea <=> HCO3-. Urea + 2 H2O <=> HCO3- + 2 Ammonia (R13420, EC 3.5.1.5). Catalysed by urease subunit alpha: ureC (MUN88_21295); urease subunit beta: MUN88_21300; urease subunit gamma: ureA (MUN88_21305).
* HCO3- <=> CO2. HCO3- + H+ <=> CO2 + H2O (R10092, EC 4.2.1.1). Catalysed by carbonic anhydrase: MUN88_11580.
* (S)-Ureidoglycine <=> Glycine. (S)-Ureidoglycine + Glyoxylate <=> Glycine + Oxalureate (R10908, EC 2.6.1.112). Catalysed by (S)-ureidoglycine---glyoxylate transaminase: MUN88_07585.
* Maltose <=> D-Glucose. Maltose + H2O <=> 2 D-Glucose (R00028, EC 3.2.1.20). Catalysed by alpha-glucosidase: MUN88_10700.
* Tetrahydrobiopterin <=> 7,8-Dihydrobiopterin. Tetrahydrobiopterin + NADP+ <=> 7,8-Dihydrobiopterin + NADPH + H+ (R11765, EC 1.5.1.3). Catalysed by dihydrofolate reductase: MUN88_16405.
* Naringenin <=> Naringenin 7-O-beta-D-glucoside. Naringenin 7-O-beta-D-glucoside + H2O <=> Naringenin + beta-D-Glucose (R13081, EC 3.2.1.21). Catalysed by beta-glucosidase: MUN88_13715, MUN88_20450; beta-glucosidase: MUN88_20830.
* Tyramine <=> 4-Hydroxyphenylacetaldehyde. Tyramine + H2O + Oxygen <=> 4-Hydroxyphenylacetaldehyde + Ammonia + Hydrogen peroxide (R02382, EC 1.4.3.21). Catalysed by primary-amine oxidase: MUN88_10975.
* 1,3-Diaminopropane <=> 3-Aminopropanal. 1,3-Diaminopropane + Oxygen + H2O <=> 3-Aminopropanal + Ammonia + Hydrogen peroxide (R03139, EC 1.4.3.21). Catalysed by primary-amine oxidase: MUN88_10975.
* Ectoine <=> 5-Hydroxyectoine. Ectoine + 2-Oxoglutarate + Oxygen <=> 5-Hydroxyectoine + Succinate + CO2 (R08050, EC 1.14.11.55). Catalysed by ectoine hydroxylase: thpD (MUN88_06625).
* (S)-4-Hydroxymandelonitrile <=> Dhurrin. Dhurrin + H2O <=> (S)-4-Hydroxymandelonitrile + beta-D-Glucose (R10035, EC 3.2.1.21). Catalysed by beta-glucosidase: MUN88_13715, MUN88_20450; beta-glucosidase: MUN88_20830.
* Reduced FMN <=> FMN. Reduced FMN + NADP+ <=> FMN + NADPH + H+ (R05706, EC 1.5.1.38). Catalysed by FMN reductase: MUN88_04590; FMN reductase (NADPH): nfsA (MUN88_01940).
* Molybdoenzyme molybdenum cofactor <=> Guanylyl molybdenum cofactor. Molybdoenzyme molybdenum cofactor + GTP <=> Guanylyl molybdenum cofactor + Diphosphate (R11581, EC 2.7.7.77). Catalysed by molybdenum cofactor guanylyltransferase: MUN88_19230.
* Molybdoenzyme molybdenum cofactor <=> Cytidylyl molybdenum cofactor. Molybdoenzyme molybdenum cofactor + CTP <=> Cytidylyl molybdenum cofactor + Diphosphate (R11582, EC 2.7.7.76). Catalysed by molybdenum cofactor cytidylyltransferase: MUN88_07560.
* Dopamine <=> 3,4-Dihydroxyphenylacetaldehyde. Dopamine + H2O + Oxygen <=> 3,4-Dihydroxyphenylacetaldehyde + Ammonia + Hydrogen peroxide (R04300, EC 1.4.3.21). Catalysed by primary-amine oxidase: MUN88_10975.
* 5-Oxoproline <=> L-Glutamate. ATP + 5-Oxoproline + 2 H2O <=> ADP + Orthophosphate + L-Glutamate (R00251, EC 3.5.2.9). Catalysed by 5-oxoprolinase (ATP-hydrolysing) subunit A: MUN88_20200; 5-oxoprolinase (ATP-hydrolysing) subunit B: pxpB (MUN88_20190).
* Propanoate <=> Propanoyl-CoA. ATP + Propanoate + CoA <=> AMP + Diphosphate + Propanoyl-CoA (R00925, EC 6.2.1.1). Catalysed by acetyl-CoA synthetase: acsA.
* Propanoate <=> Propanoyl phosphate. ATP + Propanoate <=> ADP + Propanoyl phosphate (R01353, EC 2.7.2.1). Catalysed by acetate kinase: MUN88_13790.
* D-Tagatose 6-phosphate <=> D-Tagatose 1,6-bisphosphate. D-Tagatose 6-phosphate + ATP <=> D-Tagatose 1,6-bisphosphate + ADP (R03236, EC 2.7.1.11). Catalysed by 6-phosphofructokinase 1: MUN88_06465, pfkA.
* D-Tagatose 6-phosphate <=> D-Tagatose 1,6-bisphosphate. CTP + D-Tagatose 6-phosphate <=> CDP + D-Tagatose 1,6-bisphosphate (R03237, EC 2.7.1.11). Catalysed by 6-phosphofructokinase 1: MUN88_06465, pfkA.
* D-Tagatose 6-phosphate <=> D-Tagatose 1,6-bisphosphate. UTP + D-Tagatose 6-phosphate <=> UDP + D-Tagatose 1,6-bisphosphate (R03238, EC 2.7.1.11). Catalysed by 6-phosphofructokinase 1: MUN88_06465, pfkA.
* D-Tagatose 6-phosphate <=> D-Tagatose 1,6-bisphosphate. ITP + D-Tagatose 6-phosphate <=> IDP + D-Tagatose 1,6-bisphosphate (R03239, EC 2.7.1.11). Catalysed by 6-phosphofructokinase 1: MUN88_06465, pfkA.
* myo-Inositol 4-phosphate <=> myo-Inositol. myo-Inositol 4-phosphate + H2O <=> myo-Inositol + Orthophosphate (R01186, EC 3.1.3.25). Catalysed by myo-inositol-1(or 4)-monophosphatase: MUN88_18390.
* Glycerone <=> Glycerone phosphate. Phosphoenolpyruvate + Glycerone <=> Pyruvate + Glycerone phosphate (R01012, EC 2.7.1.121). Catalysed by phosphoenolpyruvate---glycerone phosphotransferase subunit DhaK: dhaK (MUN88_20645); phosphoenolpyruvate---glycerone phosphotransferase subunit DhaL: dhaL (MUN88_20640); phosphoenolpyruvate---glycerone phosphotransferase subunit DhaM: MUN88_20635.
* 4-Aminobutyraldehyde <=> 4-Aminobutanoate. 4-Aminobutyraldehyde + NADP+ + H2O <=> 4-Aminobutanoate + NADPH + H+ (R01986, EC 1.2.1.3). Catalysed by aldehyde dehydrogenase (NAD+): MUN88_10580, MUN88_18845.
* 4-Aminobutyraldehyde <=> 4-Aminobutanoate. 4-Aminobutyraldehyde + NAD+ + H2O <=> 4-Aminobutanoate + NADH + H+ (R02549, EC 1.2.1.3). Catalysed by aldehyde dehydrogenase (NAD+): MUN88_10580, MUN88_18845.
* N-Methylputrescine <=> 1-Methylpyrrolinium. N-Methylputrescine + Oxygen + H+ <=> 1-Methylpyrrolinium + Hydrogen peroxide + Ammonia (R04027, EC 1.4.3.21). Catalysed by primary-amine oxidase: MUN88_10975.
* 5-Hydroxy-N-formylkynurenine <=> 5-Hydroxykynurenine. 5-Hydroxy-N-formylkynurenine + H2O <=> 5-Hydroxykynurenine + Formate (R04911, EC 3.5.1.9). Catalysed by arylformamidase: MUN88_01710.
* Creatinine <=> Creatine. Creatinine + H2O <=> Creatine (R01884, EC 3.5.2.10). Catalysed by creatinine amidohydrolase: MUN88_07515.
* Creatinine <=> N-Methylhydantoin. Creatinine + H2O <=> N-Methylhydantoin + Ammonia (R02922, EC 3.5.4.21). Catalysed by cytosine/creatinine deaminase: MUN88_07540, MUN88_07545, codA, MUN88_10845.
* 3'-Phosphoadenylyl sulfate <=> Adenylyl sulfate. 3'-Phosphoadenylyl sulfate + H2O <=> Adenylyl sulfate + Orthophosphate (R00508, EC 3.1.3.7). Catalysed by 3'(2'), 5'-bisphosphate nucleotidase: cysQ (MUN88_10875); bifunctional oligoribonuclease and PAP phosphatase NrnA: MUN88_13850.
* D-Galactose <=> D-Tagatose (R13545, EC 5.3.1.4). Catalysed by L-arabinose isomerase: araA.
* Arabinan <=> L-Arabinose. Arabinan + H2O <=> Arabinan + L-Arabinose (R01762, EC 3.2.1.55). Catalysed by alpha-L-arabinofuranosidase: MUN88_08150, MUN88_08160.
* Lactose <=> alpha-D-Glucose + D-Galactose. Lactose + H2O <=> alpha-D-Glucose + D-Galactose (R01678, EC 3.2.1.23). Catalysed by beta-galactosidase: MUN88_10445, MUN88_13175, MUN88_20235, MUN88_20455; evolved beta-galactosidase subunit alpha: MUN88_08600.
* Raffinose <=> Sucrose. Raffinose + H2O <=> D-Galactose + Sucrose (R01103, EC 3.2.1.22). Catalysed by alpha-galactosidase: MUN88_08805; alpha-galactosidase: MUN88_08810, MUN88_20910.
* Melibiose <=> D-Glucose. Melibiose + H2O <=> D-Galactose + D-Glucose (R01101, EC 3.2.1.22). Catalysed by alpha-galactosidase: MUN88_08805; alpha-galactosidase: MUN88_08810, MUN88_20910.
* D-Gal alpha 1->6D-Gal alpha 1->6D-Glucose <=> D-Galactose. D-Gal alpha 1->6D-Gal alpha 1->6D-Glucose + H2O <=> D-Galactose + Melibiose (R05549, EC 3.2.1.22). Catalysed by alpha-galactosidase: MUN88_08805; alpha-galactosidase: MUN88_08810, MUN88_20910.
* Raffinose <=> Stachyose. Stachyose + H2O <=> Raffinose + D-Galactose (R03634, EC 3.2.1.22). Catalysed by alpha-galactosidase: MUN88_08805; alpha-galactosidase: MUN88_08810, MUN88_20910.
* sn-Glycerol 3-phosphate <=> Glycerone phosphate. sn-Glycerol 3-phosphate + NAD+ <=> Glycerone phosphate + NADH + H+ (R00842, EC 1.1.1.94). Catalysed by glycerol-3-phosphate dehydrogenase (NAD(P)+): MUN88_16110.
* sn-Glycerol 3-phosphate <=> Glycerone phosphate. sn-Glycerol 3-phosphate + NADP+ <=> Glycerone phosphate + NADPH + H+ (R00844, EC 1.1.1.94). Catalysed by glycerol-3-phosphate dehydrogenase (NAD(P)+): MUN88_16110.
* sn-Glycerol 3-phosphate <=> Glycerol. ATP + Glycerol <=> ADP + sn-Glycerol 3-phosphate (R00847, EC 2.7.1.30). Catalysed by glycerol kinase: glpK (MUN88_20655).
* sn-Glycerol 3-phosphate <=> Glycerone phosphate. sn-Glycerol 3-phosphate + FAD <=> Glycerone phosphate + FADH2 (R00848, EC 1.1.5.3). Catalysed by glycerol-3-phosphate dehydrogenase: MUN88_20650.
* sn-Glycerol 3-phosphate <=> 1-Acyl-sn-glycerol 3-phosphate. Acyl phosphate + sn-Glycerol 3-phosphate <=> 1-Acyl-sn-glycerol 3-phosphate + Orthophosphate (R12241, EC 2.3.1.275). Catalysed by acyl phosphate:glycerol-3-phosphate acyltransferase: plsY (MUN88_16935).
* 1,2-Diacyl-sn-glycerol <=> Phosphatidate. ATP + 1,2-Diacyl-sn-glycerol <=> ADP + Phosphatidate (R02240, EC 2.7.1.107). Catalysed by diacylglycerol kinase (ATP): MUN88_02145.
* Diglucosyldiacylglycerol <=> Glycerophosphoglycoglycerolipid. Phosphatidylglycerol + Diglucosyldiacylglycerol <=> 1,2-Diacyl-sn-glycerol + Glycerophosphoglycoglycerolipid (R05081, EC 2.7.8.20). Catalysed by lipoteichoic acid synthase: MUN88_15480.
* alpha-Kojibiosyldiacylglycerol <=> Glycerophosphoglycoglycerolipid. Phosphatidylglycerol + alpha-Kojibiosyldiacylglycerol <=> 1,2-Diacyl-sn-glycerol + Glycerophosphoglycoglycerolipid (R10849, EC 2.7.8.20). Catalysed by lipoteichoic acid synthase: MUN88_15480.
* N-Acetyl-D-glucosamine 6-phosphate <=> D-Glucosamine 6-phosphate. N-Acetyl-D-glucosamine 6-phosphate + H2O <=> D-Glucosamine 6-phosphate + Acetate (R02059, EC 3.5.1.25). Catalysed by N-acetylglucosamine-6-phosphate deacetylase: nagA (MUN88_11425), MUN88_16525.
* N-Acetyl-D-glucosamine 6-phosphate <=> N-Acetylmuramic acid 6-phosphate. (R)-Lactate + N-Acetyl-D-glucosamine 6-phosphate <=> N-Acetylmuramic acid 6-phosphate + H2O (R08555, EC 4.2.1.126). Catalysed by N-acetylmuramic acid 6-phosphate etherase: murQ (MUN88_11410).
* Lactosylceramide <=> Globotriaosylceramide. H2O + Globotriaosylceramide <=> D-Galactose + Lactosylceramide (R05961, EC 3.2.1.22). Catalysed by alpha-galactosidase: MUN88_08805; alpha-galactosidase: MUN88_08810, MUN88_20910.
* Globotriaosylceramide <=> Globoside. H2O + Globoside <=> N-Acetyl-D-galactosamine + Globotriaosylceramide (R05963, EC 3.2.1.52). Catalysed by hexosaminidase: MUN88_11445, MUN88_16550.
* GM3 <=> GM2. GM2 + H2O <=> GM3 + N-Acetyl-D-galactosamine (R06004, EC 3.2.1.52). Catalysed by hexosaminidase: MUN88_11445, MUN88_16550.
* Pectate <=> 4-(4-Deoxy-alpha-D-gluc-4-enuronosyl)-D-galacturonate. Pectate <=> 4-(4-Deoxy-alpha-D-gluc-4-enuronosyl)-D-galacturonate + Pectate (R02361, EC 4.2.2.2). Catalysed by pectate lyase: MUN88_01920; pectate lyase C: MUN88_01580.
* 4-Deoxy-L-threo-hex-4-enopyranuronate <=> 5-Dehydro-4-deoxy-D-glucuronate (R13196, EC 4.2.99.25). Catalysed by unsaturated pyranuronate lyase: MUN88_08230.
* CDP-diacylglycerol <=> Phosphatidylglycerophosphate. CDP-diacylglycerol + sn-Glycerol 3-phosphate <=> CMP + Phosphatidylglycerophosphate (R01801, EC 2.7.8.5). Catalysed by CDP-diacylglycerol---glycerol-3-phosphate 3-phosphatidyltransferase: pgsA (MUN88_17415).
* D-Glucose 6-phosphate <=> D-Glucose. ATP + D-Glucose <=> ADP + D-Glucose 6-phosphate (R00299, EC 2.7.1.2). Catalysed by glucokinase: MUN88_15475.
* D-Glucose 6-phosphate <=> D-Fructose 6-phosphate (R00771, EC 5.3.1.9). Catalysed by glucose-6-phosphate isomerase: MUN88_18955.

This pathway is Metabolic pathways - Gracilibacillus caseinilyticus.
KEGG pathway gcs01100
